Pentose phosphate pathway in an organism or community that the file does not name
Subsystem of ArabidopsisCoreModel (emilpaulitz/PCM), a genome-scale metabolic model of an organism or community that the file does not name. It holds 12 reactions and 13 genes.
The model file names no subsystems; reactions are grouped by the subsystem or pathway that their identifiers have in BiGG, VMH, KEGG or MetaCyc, so a group may be only a fragment of its pathway.

1. beta-D-Glucose-6-phosphate NADP+ 1-oxoreductase (G6PBDH), EC 1.1.1.49
   NADP+ + beta-D-Glucose 6-phosphate => H+ + NADPH + D-Glucono-1,5-lactone 6-phosphate  (chloroplast)
   Genes: slr1843

2. 6-phosphogluconolactonase (PGL), EC 3.1.1.31
   H2O + D-Glucono-1,5-lactone 6-phosphate => H+ + 6-Phospho-D-gluconate  (chloroplast)
   Genes: sll1479

3. phosphogluconate dehydrogenase (GND), EC 1.1.1.44
   NADP+ + 6-Phospho-D-gluconate => CO2 + NADPH + D-Ribulose 5-phosphate  (chloroplast)
   Genes: sll0329

4. ribulose 5-phosphate 3-epimerase (RPE), EC 5.1.3.1
   D-Ribulose 5-phosphate <=> D-Xylulose 5-phosphate  (chloroplast)
   Genes: sll0807

5. transketolase (TKT1), EC 2.2.1.1
   D-Ribose 5-phosphate + D-Xylulose 5-phosphate <=> D-Glyceraldehyde 3-phosphate + Sedoheptulose 7-phosphate  (chloroplast)
   Genes: sll1070

6. transaldolase (TALA), EC 2.2.1.2
   D-Glyceraldehyde 3-phosphate + Sedoheptulose 7-phosphate <=> D-Erythrose 4-phosphate + D-Fructose 6-phosphate  (chloroplast)
   Genes: slr1793

7. Sedoheptulose 1,7-bisphosphate D-glyceraldehyde-3-phosphate-lyase (FBA3), EC 4.1.2.13
   Sedoheptulose 1,7-bisphosphate <=> Dihydroxyacetone phosphate + D-Erythrose 4-phosphate  (chloroplast)
   Genes: sll0018 or slr0943

8. transketolase(2) (TKT2), EC 2.2.1.1
   D-Erythrose 4-phosphate + D-Xylulose 5-phosphate <=> D-Glyceraldehyde 3-phosphate + D-Fructose 6-phosphate  (chloroplast)
   Genes: sll1070

9. phosphofructokinase (s7p) (PFK_3), EC 2.7.1.11
   Adenosine triphosphate + Sedoheptulose 7-phosphate => H+ + Adenosine diphosphate + Sedoheptulose 1,7-bisphosphate  (chloroplast)
   Genes: sll0745 or sll1196

10. sedoheptulose-bisphosphatase (SBP), EC 3.1.3.37
   H2O + Sedoheptulose 1,7-bisphosphate => Orthophosphate + Sedoheptulose 7-phosphate  (chloroplast)
   Genes: slr2094

11. ribose-5-phosphate isomerase (RPI), EC 5.3.1.6
   D-Ribose 5-phosphate <=> D-Ribulose 5-phosphate  (chloroplast)
   Genes: slr0194 or ssl2153

12. glucose 6-phosphate dehydrogenase (G6PDH2), EC 1.1.1.49
   NADP+ + D-Glucose 6-phosphate => H+ + NADPH + D-Glucono-1,5-lactone 6-phosphate  (chloroplast)
   Genes: slr1843